Reactions with no subsystem in Treponema denticola ATCC 35405
Subsystem of EMBL GEMs Treponema denticola ATCC 35405, a genome-scale metabolic model of Treponema denticola ATCC 35405. It holds 11 reactions and 7 genes.

1. LL-diaminopimelate aminotransferase, EC 2.6.1.83
   LL-2,6-Diaminoheptanedioate + 2-Oxoglutarate → L-Glutamate + H+ + H2O + 2,3,4,5-Tetrahydrodipicolinate  (cytosol)

2. Biomass reaction
   0.000215957 10-Formyltetrahydrofolate + 0.497466 L-Alanine + 0.000215957 S-Adenosyl-L-methionine + 0.286451 L-Arginine + 0.233442 L-Asparagine + 0.233442 L-Aspartate + 52.4155 ATP + 0.00504062 Calcium + 0.00504062 Chloride + 0.000557809 Coenzyme A + 9.68419e-05 Co2+ + 0.129292 CTP + 0.000686609 Cu2+ + 0.0886878 L-Cysteine + 0.0253397 DATP + 0.0261638 DCTP + 0.0261638 DGTP + 0.0253397 DTTP + 0.000215957 Flavin adenine dinucleotide oxidized + 0.00650293 Fe2+ + 0.00756142 Fe3+ + 0.254849 L-Glutamine + 0.254849 L-Glutamate + 0.59329 Glycine + 0.208303 GTP + 47.0666 H2O + 0.0917461 L-Histidine + 0.281354 L-Isoleucine + 0.189029 Potassium + 0.436303 L-Leucine + 0.332324 L-Lysine + 0.148832 L-Methionine + 0.00840103 Magnesium + 0.000215957 5,10-Methylenetetrahydrofolate + 0.000669178 Mn2+ + 9.68419e-05 Menaquinol 8 + 0.00177318 Nicotinamide adenine dinucleotide + 0.000432883 Nicotinamide adenine dinucleotide phosphate + 0.179414 L-Phenylalanine + 0.214074 L-Proline + 0.000215957 Pyridoxal 5'-phosphate + 0.000215957 Riboflavin + 0.208977 L-Serine + 0.004201 Sulfate + 0.000215957 5,6,7,8-Tetrahydrofolate + 0.000215957 Thiamine diphosphate + 0.245675 L-Threonine + 0.0550478 L-Tryptophan + 0.133541 L-Tyrosine + 0.0968419 Undecaprenyl-diphospho-N-acetylmuramoyl-(N-acetylglucosamine)-L-ala-D-glu-meso-2,6-diaminopimeloyl-D-ala-D-ala + 0.139553 UTP + 0.409798 L-Valine + 0.000330231 Zinc → 52.2462 ADP + 52.2462 H+ + 52.242 Phosphate + 0.749462 Diphosphate  (cytosol)

3. IMP cyclohydrolase, EC 3.5.4.10
   5-Formamido-1-(5-phospho-D-ribosyl)imidazole-4-carboxamide → H2O + IMP  (cytosol)
   Genes: NP_972499.1

4. KDOCT, EC 2.7.7.38
   CTP + 3-Deoxy-D-manno-2-octulosonate → CMP-3-deoxy-D-manno-octulosonate + Diphosphate  (cytosol)

5. Nicotinate phosphoribosyltransferase
   Nicotinate D-ribonucleotide + Diphosphate ⇌ H+ + Nicotinate + 5-Phospho-alpha-D-ribose 1-diphosphate  (cytosol)
   Genes: NP_970790.1

6. NADH oxidase, EC 1.6.3.3
   H+ + Nicotinamide adenine dinucleotide - reduced + O2 → Hydrogen peroxide + Nicotinamide adenine dinucleotide  (cytosol)
   Genes: NP_973241.1 and NP_973242.1

7. SCYSSL
   2 Reduced glutathione + S-Sulfo-L-cysteine ⇌ L-Cysteine + Oxidized glutathione + H+ + Sulfite  (cytosol)

8. Cysteine lyase (nadph)
   L-Cysteine + H+ + Nicotinamide adenine dinucleotide phosphate - reduced → L-Alanine + Hydrogen sulfide + Nicotinamide adenine dinucleotide phosphate  (cytosol)
   Genes: NP_973058.1

9. Sulfite reductase (ferredoxin dependent)
   8 H+ + Sulfite + 3 Ferredoxin (reduced form 4:2) → 3 H2O + Hydrogen sulfide + 3 Ferredoxin (oxidized form 4:2)  (cytosol)

10. Pyruvate synthase
   Coenzyme A + Pyruvate + Ferredoxin (oxidized form 4:2) ⇌ Acetyl-CoA + CO2 + H+ + Ferredoxin (reduced form 4:2)  (cytosol)
   Genes: NP_972799.1

11. Ferredoxin : nadp reductase
   H+ + Nicotinamide adenine dinucleotide - reduced + 2 Nicotinamide adenine dinucleotide phosphate + Ferredoxin (reduced form 4:2) → Nicotinamide adenine dinucleotide + 2 Nicotinamide adenine dinucleotide phosphate - reduced + Ferredoxin (oxidized form 4:2)  (cytosol)
   Genes: NP_971021.1

Genes: NP_973058.1, NP_971021.1, NP_972499.1, NP_970790.1, NP_973241.1, NP_973242.1, NP_972799.1